Propanoate metabolism in Yarrowia lipolytica CLIB122
Subsystem of matlab_r5 (LabFisUFV/lista-GEM), a genome-scale metabolic model of Yarrowia lipolytica CLIB122. It holds 23 reactions and 28 genes.

1. 4-aminobutyrate transaminase (r_0068), EC 2.6.1.19
   2-oxoglutarate + gamma-aminobutyrate → L-glutamate + succinic semialdehyde  (cytoplasm)
   Genes: YALI0E18238g
   Note: Reaction included due to bidirectional BLAST with S. cerevisiae gene, added by getModelFromHomology

2. acetyl-CoA synthetase (r_0112), EC 6.2.1.1
   acetate + ATP + coenzyme A → acetyl-CoA + AMP + diphosphate  (cytoplasm)
   Genes: YALI0F05962g
   Note: Reaction included due to bidirectional BLAST with S. cerevisiae gene, added by getModelFromHomology

3. acetyl-CoA C-acetyltransferase (r_0103), EC 2.3.1.9
   2 acetyl-CoA → acetoacetyl-CoA + coenzyme A  (cytoplasm)
   Genes: YALI0B08536g or YALI0E11099g

4. acetyl-CoA carboxylase, reaction (r_0109), EC 6.3.4.14
   acetyl-CoA + ATP + bicarbonate → ADP + H+ + malonyl-CoA + phosphate  (cytoplasm)
   Genes: YALI0E30591g and YALI0C11407g
   Note: Reaction included due to orthology and bidirectional BLAST with S. cerevisiae gene, added by getModelFromHomology

5. acetyl-CoA synthetase (r_0113), EC 6.2.1.1
   acetate + ATP + coenzyme A → acetyl-CoA + AMP + diphosphate  (mitochondrion)
   Genes: YALI0F05962g
   Note: Reaction included due to bidirectional BLAST with S. cerevisiae gene, added by getModelFromHomology

6. acetyl-CoA C-acetyltransferase (r_0104), EC 2.3.1.9
   2 acetyl-CoA → acetoacetyl-CoA + coenzyme A  (mitochondrion)
   Genes: YALI0B08536g or YALI0E11099g

7. acetyl-Coa carboxylase (r_0108), EC 6.3.4.14, 6.4.1.2
   acetyl-CoA + ATP + bicarbonate → ADP + H+ + phosphate + malonyl-CoA  (mitochondrion)
   Genes: YALI0C11407g
   Note: Reaction included due to bidirectional BLAST with S. cerevisiae gene, added by getModelFromHomology

8. acetyl-CoA synthetase nuclear (r_0114), EC 6.2.1.1
   ATP + coenzyme A + acetate → acetyl-CoA + AMP + diphosphate  (nucleus)
   Genes: YALI0F05962g
   Note: Reaction included due to bidirectional BLAST with S. cerevisiae gene, added by getModelFromHomology

9. aconitase (r_0117), EC 4.2.1.79
   2-methylcitrate ⇌ (2S,3R)-3-hydroxybutane-1,2,3-tricarboxylic acid  (mitochondrion)
   Genes: YALI0F02497g
   Note: Reaction included due to orthology and bidirectional BLAST with S. cerevisiae gene, added by getModelFromHomology

10. glycine cleavage system (r_0501), EC 1.4.4.2, 1.8.1.4, 2.1.2.10
   L-glycine + NAD + THF → 5,10-methylenetetrahydrofolate + ammonium + carbon dioxide + NADH  (mitochondrion)
   Genes: YALI0E00242g and YALI0F02849g and YALI0D20768g and YALI0A09856g
   Note: Reaction included due to orthology and bidirectional BLAST with S. cerevisiae gene, added by getModelFromHomology, manual curated grRules

11. itaconate-CoA ligase (ADP-forming) (r_0668), EC 6.2.1.5
   ATP + coenzyme A + itaconate ⇌ ADP + itaconyl-CoA + phosphate  (mitochondrion)
   Genes: YALI0D04741g and YALI0E24013g
   Note: Reaction included due to orthology and bidirectional BLAST with S. cerevisiae gene, added by getModelFromHomology

12. L-lactaldehyde:NADP+ 1-oxidoreductase (r_0688), EC 1.1.1.-, 1.1.1.21, 1.1.1.265, 1.1.1.283
   H+ + methylglyoxal + NADPH → (S)-lactaldehyde + NADP(+)  (cytoplasm)
   Genes: YALI0B08052g or YALI0C20251g or YALI0D07062g or YALI0D07634g or YALI0D08778g or YALI0D11616g or YALI0D12386g or YALI0F09097g or YALI0F24937g

13. pyruvate dehydrogenase (r_0961), EC 1.2.4.1, 1.8.1.4, 2.3.1.12
   coenzyme A + NAD + pyruvate → acetyl-CoA + carbon dioxide + NADH  (mitochondrion)
   Genes: YALI0E27005g and YALI0F20702g and YALI0D20768g and YALI0B09845g and YALI0D23683g
   Note: Reaction included due to orthology and bidirectional BLAST with S. cerevisiae gene, added by getModelFromHomology, manual curated grRules

14. tetrahydrofolate aminomethyltransferase (r_1030), EC 1.4.4.2, 1.8.1.4, 2.1.2.10
   5,10-methenyl-THF + H2O → 5-formyltetrahydrofolic acid + H+  (mitochondrion)
   Genes: YALI0E00242g and YALI0F02849g and YALI0D20768g and YALI0A09856g
   Note: Reaction included due to orthology and bidirectional BLAST with S. cerevisiae gene, added by getModelFromHomology, manual curated grRules

15. glycine-cleavage complex (lipoamide) (r_0504), EC 1.4.4.2, 1.8.1.4, 2.1.2.10
   H+ + L-glycine + lipoamide → carbon dioxide + S(8)-aminomethyldihydrolipoamide  (mitochondrion)
   Genes: YALI0E00242g and YALI0F02849g and YALI0D20768g and YALI0A09856g
   Note: Reaction included due to orthology and bidirectional BLAST with S. cerevisiae gene, added by getModelFromHomology, manual curated grRules

16. glycine-cleavage system (lipoamide) (r_0509), EC 1.4.4.2, 1.8.1.4, 2.1.2.10
   S(8)-aminomethyldihydrolipoamide + THF → 5,10-methylenetetrahydrofolate + ammonium + dihydrolipoamide  (mitochondrion)
   Genes: YALI0E00242g and YALI0F02849g and YALI0D20768g and YALI0A09856g
   Note: Reaction included due to orthology and bidirectional BLAST with S. cerevisiae gene, added by getModelFromHomology, manual curated grRules

17. glycine-cleavage complex (lipoamide) (r_0505), EC 1.2.4.2, 1.4.4.2, 1.8.1.4, 2.1.2.10, 2.3.1.61
   dihydrolipoamide + NAD → H+ + lipoamide + NADH  (mitochondrion)
   Genes: YALI0E00242g and YALI0F02849g and YALI0D20768g and YALI0A09856g
   Note: Reaction included due to orthology and bidirectional BLAST with S. cerevisiae gene, added by getModelFromHomology, manual curated grRules

18. oxoglutarate dehydrogenase (lipoamide) (r_0832), EC 1.2.4.2, 1.8.1.4, 2.3.1.61
   2-oxoglutarate + H+ + lipoamide → carbon dioxide + S(8)-succinyldihydrolipoamide  (mitochondrion)
   Genes: YALI0E16929g and YALI0D20768g and YALI0E33517g
   Note: Reaction included due to bidirectional BLAST with S. cerevisiae gene, added by getModelFromHomology

19. oxoglutarate dehydrogenase (dihydrolipoamide S-succinyltransferase) (r_0831), EC 1.2.4.2, 1.8.1.4, 2.3.1.61
   coenzyme A + S(8)-succinyldihydrolipoamide → dihydrolipoamide + succinyl-CoA  (mitochondrion)
   Genes: YALI0E16929g and YALI0D20768g and YALI0E33517g
   Note: Reaction included due to bidirectional BLAST with S. cerevisiae gene, added by getModelFromHomology

20. succinate-CoA ligase (ADP-forming) (r_1022), EC 6.2.1.5
   ADP + phosphate + succinyl-CoA → ATP + coenzyme A + succinate  (mitochondrion)
   Genes: YALI0D04741g and YALI0E24013g
   Note: Reaction included due to orthology and bidirectional BLAST with S. cerevisiae gene, added by getModelFromHomology

21. glycine-cleavage complex (lipoylprotein) (r_0506), EC 1.4.4.2, 1.8.1.4, 2.1.2.10
   H+ + L-glycine + lipoylprotein → carbon dioxide + S(8)-aminomethyldihydrolipoylprotein  (mitochondrion)
   Genes: YALI0E00242g and YALI0F02849g and YALI0D20768g and YALI0A09856g
   Note: Reaction included due to orthology and bidirectional BLAST with S. cerevisiae gene, added by getModelFromHomology, manual curated grRules

22. glycine-cleavage complex (lipoylprotein) (r_0507), EC 1.4.4.2, 1.8.1.4, 2.1.2.10
   S(8)-aminomethyldihydrolipoylprotein + THF → 5,10-methylenetetrahydrofolate + ammonium + dihydrolipoylprotein  (mitochondrion)
   Genes: YALI0E00242g and YALI0F02849g and YALI0D20768g and YALI0A09856g
   Note: Reaction included due to orthology and bidirectional BLAST with S. cerevisiae gene, added by getModelFromHomology, manual curated grRules

23. glycine-cleavage complex (lipoylprotein) (r_0508), EC 1.4.4.2, 1.8.1.4, 2.1.2.10
   dihydrolipoylprotein + NAD → H+ + lipoylprotein + NADH  (mitochondrion)
   Genes: YALI0E00242g and YALI0F02849g and YALI0D20768g and YALI0A09856g
   Note: Reaction included due to orthology and bidirectional BLAST with S. cerevisiae gene, added by getModelFromHomology, manual curated grRules